AGORA2 Staphylococcus lugdunensis HKU09 01: Arginine and proline metabolism
Organism: Staphylococcus lugdunensis HKU09 01
24 reactions and 28 genes.

- 1-Pyrroline-4-hydroxy-2-carboxylate + H2O + H+ <=> 2,5-Dioxopentanoate + Ammonium in the cytosol. 1-Pyrroline-4-hydroxy-2-carboxylate aminohydrolase (decyclizing) (EC 3.5.4.22), encoded by g.3016.peg.470.
- N(2)-acetyl-L-ornithine + Carbamoyl phosphate => N-Acetyl-L-citrulline + phosphate in the cytosol. N-acetylornithine carbamoyltransferase (EC 2.1.3.9), encoded by g.3016.peg.916.
- Allophanate + H2O + 3 H+ => 2 CO2 + 2 Ammonium in the cytosol. allophanate hydrolase (EC 3.5.1.54), encoded by (g.3016.peg.1713 or g.3016.peg.812) and (g.3016.peg.1564 or g.3016.peg.213).
- L-arginine + H2O => L-citrulline + Ammonium in the cytosol. Arginine deiminase (EC 3.5.3.6), encoded by g.3016.peg.1738 or g.3016.peg.1738.
- L-arginine + H+ => agmatinium(2+) + CO2 in the cytosol. arginine decarboxylase (EC 4.1.1.19), encoded by g.3016.peg.1586.
- 2-Oxoglutarate + erythro-4-hydroxy-L-glutamate(1-) => 4-hydroxy-2-oxoglutarate(2-) + L-glutamate in the cytosol. L-Erythro-4-Hydroxyglutamate:2-Oxoglutarate Aminotransferase (EC 2.6.1.1), encoded by g.3016.peg.2031 or g.3016.peg.1064.
- 4-hydroxy-2-oxoglutarate(2-) <=> glyoxylate + Pyruvate in the cytosol. 2-dehydro-3-deoxy-phosphogluconate aldolase (EC 4.1.2.14), encoded by (g.3016.peg.373 and g.3016.peg.373) or g.3016.peg.373.
- N(2)-acetyl-L-ornithine + L-glutamate <=> N-acetyl-L-glutamate(2-) + Ornithine in the cytosol. ornithine transacetylase (EC 2.3.1.35), encoded by 698737.3.355_17.peg.
- Ornithine + Succinate => H2O + N2-Succinyl-L-ornithine in the cytosol. putative succinylornthine synthesis (hypothetical reaction), no gene assigned.
- Ornithine => Ammonium + L-proline in the cytosol. ornithine cyclodeaminase (EC 4.3.1.12), encoded by 698737.3.2282.peg.
- NADP+ + L-proline <=> 1-Pyrroline-5-carboxylate + 2 H+ + NADPH in the cytosol. L-ProlineNADP+ 5-oxidoreductase (EC 1.5.1.2), encoded by 698737.3.peg.1348.
- NAD+ + L-proline => 1-Pyrroline-5-carboxylate + 2 H+ + NADH in the cytosol. L-ProlineNAD+ 5-Oxidoreductase (EC 1.5.1.2, 1.5.99.8), encoded by g.3016.peg.698.
- FAD + L-proline => 1-Pyrroline-5-carboxylate + FADH2 + H+ in the cytosol. Proline Dehydrogenase (EC 1.5.-.-, 1.5.99.8), encoded by g.3016.peg.482.
- gamma-glutamyl-gamma-butyraldehyde + H2O + NADP+ <=> gamma-glutamyl-gamma aminobutyric acid + 2 H+ + NADPH in the cytosol. gamma-glutamyl-gamma aminobutyric acid dehydrogenase (EC 1.2.1.-), encoded by g.3016.peg.909.
- gamma-glutamyl-gamma-butyraldehyde + H2O + NAD+ <=> gamma-glutamyl-gamma aminobutyric acid + 2 H+ + NADH in the cytosol. Gamma-glutamyl-gamma aminobutyric acid dehydrogenase, NAD (EC 1.2.1.-), encoded by g.3016.peg.909.
- 5-Methylthioadenosine + H2O => 5-Methylthio-D-ribose + Adenine in the cytosol. methylthioadenosine nucleosidase (EC 3.2.2.16), encoded by g.3016.peg.232 and g.3016.peg.232.
- L-arginine + H+ + NADPH + O2 => H2O + NADP+ + N-(omega)-Hydroxyarginine in the cytosol. Nitric Oxide Synthase (Intermediate Forming) (EC 1.14.13.39), encoded by g.3016.peg.2151.
- NADPH + 2 N-(omega)-Hydroxyarginine + 2 O2 => 2 L-citrulline + 2 H2O + H+ + NADP+ + 2 Nitric oxide in the cytosol. N-(omega)-Hydroxyarginine,NADPH:oxygen oxidoreductase (nitric-oxide-forming) (EC 1.14.13.165), encoded by g.3016.peg.2151.
- trans-4-hydroxy-L-proline + FAD <=> L-1-Pyrroline-3-hydroxy-5-carboxylate + FADH2 + H+ in the cytosol. Proline dehydrogenase (trans-4-Hydroxy-L-proline) (EC 1.5.99.8), encoded by g.3016.peg.482 or g.3016.peg.2057.
- 2 H2O + 2 H+ + N2-Succinyl-L-arginine => CO2 + 2 Ammonium + N2-Succinyl-L-ornithine in the cytosol. Succinylarginine dihydrolase (EC 2.6.1.69), encoded by g.3016.peg.1738.
- Acetyl-CoA + Spermidine => N(1)-acetylspermidinium(2+) + CoA + H+ in the cytosol. Spermidine acetyltransferase (EC 2.3.1.57), encoded by g.3016.peg.1890.
- Acetyl-CoA + Spermidine => CoA + H+ + N(8)-acetylspermidinium(2+) in the cytosol. Spermidine acetyltransferase (N8) (EC 2.3.1.57, 2.6.1.29), encoded by g.3016.peg.1890.
- H2O + N-succinyl-L-citrulline => L-citrulline + H+ + Succinate in the cytosol. N-succinyl-L-citrulline desuccinylase (spontaneous), no gene assigned.
- H2O + 2 H+ + Urea => CO2 + 2 Ammonium in the cytosol. urease (EC 3.5.1.5), encoded by (g.3016.peg.2467 and g.3016.peg.2204 and g.3016.peg.2286) or (g.3016.peg.2130 and g.3016.peg.2444 and g.3016.peg.2066 and g.3016.peg.2351).

Genes: g.3016.peg.470, g.3016.peg.916, g.3016.peg.1713, g.3016.peg.812, g.3016.peg.1564, g.3016.peg.213, g.3016.peg.1738, g.3016.peg.1586, g.3016.peg.373, g.3016.peg.2031, g.3016.peg.1064, g.3016.peg.909, g.3016.peg.232, g.3016.peg.2151, 698737.3.2282.peg, 698737.3.355_17.peg, 698737.3.peg.1348, g.3016.peg.698, g.3016.peg.482, g.3016.peg.2057, g.3016.peg.1890, g.3016.peg.2467, g.3016.peg.2204, g.3016.peg.2286, g.3016.peg.2130, g.3016.peg.2444, g.3016.peg.2066, g.3016.peg.2351